Pantothenate and CoA biosynthesis in an organism or community that the file does not name
Subsystem of W296_S350.asm1 (Gibbons-Lab/2023_cdiff_venturelli), a genome-scale metabolic model of an organism or community that the file does not name. It holds 3 reactions and 3 genes.
The model file names no subsystems; reactions are grouped by the subsystem or pathway that their identifiers have in BiGG, VMH, KEGG or MetaCyc, so a group may be only a fragment of its pathway.

1. 2-dehydropantoate formaldehyde-lyase (3-methyl-2-oxobutanoate-forming) (2DHPFALDL), EC 2.1.2.11, 4.1.2.12
   2-Dehydropantoate <-> 3-Methyl-2-oxobutanoate + Formaldehyde  (cytosol)
   Genes: W296_S350_k141_3_153

2. ACPPD
   H2O + Holo[acp] -> Apo[acp] + 2 H+ + Pantetheine 4'-phosphate  (cytosol)
   Genes: W296_S350_k141_3_122

3. HACPS
   Apo[acp] + CoA -> Holo[acp] + Adenosine 3',5'-bisphosphate  (cytosol)
   Genes: W296_S350_k141_42_51